TBE6-bin-10_model_KBase_model (celawson87/reverseEcology): Butanoate metabolism
Organism: an organism or community that the file does not name
4 reactions and 11 genes.
The model file names no subsystems; reactions are grouped by the subsystem or pathway that their identifiers have in BiGG, VMH, KEGG or MetaCyc, so a group may be only a fragment of its pathway.

1. Butanoyl-CoA:acetate CoA-transferase, EC 2.8.3.8
   Acetate + Butyryl-CoA <-> Acetyl-CoA + Butyrate  (cytosol_0)
   Genes: TBE6-bin-10.genome.CDS.3327

2. Acetoin racemase, EC 5.1.2.4
   ACTN <-> (S)-Acetoin  (cytosol_0)
   Genes: TBE6-bin-10.genome.CDS.5330

3. Malate NAD oxidoreductase decarboxylating, EC 1.1.1.83
   NAD + D-Malate -> NADH + CO2 + Pyruvate  (cytosol_0)
   Genes: (TBE6-bin-10.genome.CDS.5477 or TBE6-bin-10.genome.CDS.3898) and (TBE6-bin-10.genome.CDS.5477 or TBE6-bin-10.genome.CDS.3898)

4. Acetoacetate:CoA ligase (AMP-forming), EC 6.2.1.16
   ATP + CoA + Acetoacetate -> PPi + AMP + H+ + Acetoacetyl-CoA  (cytosol_0)
   Genes: TBE6-bin-10.genome.CDS.4720 or TBE6-bin-10.genome.CDS.3601 or TBE6-bin-10.genome.CDS.3029 or TBE6-bin-10.genome.CDS.4614 or TBE6-bin-10.genome.CDS.667 or TBE6-bin-10.genome.CDS.2946 or TBE6-bin-10.genome.CDS.4272